Organism: Rattus norvegicus
Category: Metabolic

## Description
A triglyceride (TG, triacylglycerol, TAG, or triacylglyceride) is an ester derived from glycerol and three fatty acids. Triglycerides are the main constituents of body fat in humans and other animals, as well as vegetable fat. They are also present in the blood to enable the bidirectional transference of adipose fat and blood glucose from the liver, and are a major component of human skin oils (Wikipedia). De novo biosynthesis of triglycerides is also known as the phosphatidic acid pathway, and it is mainly associated with the liver and adipose tissue. All membrane-localized enzymes are coloured dark green in the image. First, dihydroxyacetone phosphate (or glycerone phosphate) from glycolysis is used by the cytosolic enzyme glycerol-3-phosphate dehydrogenase [NAD(+)] to synthesize sn-glycerol 3-phosphate. Second, the mitochondrial outer membrane enzyme glycerol-3-phosphate acyltransferase esterifies an acyl-group to the sn-1 position of sn-glycerol 3-phosphate to form 1-acyl-sn-glycerol 3-phosphate (lysophosphatidic acid or LPA). The next three steps are localized to the endoplasmic reticulum membrane. The enzyme 1-acyl-sn-glycerol-3-phosphate acyltransferase converts LPA into phosphatidic acid (1,2-diacyl-sn-glycerol 3-phosphate) by esterifying an acyl-group to the sn-2 position of the glycerol backbone. Next, magnesium-dependent phosphatidate phosphatase catalyzes the conversion of phosphatidic acid into diacylglycerol. Last, the enzyme diacylglycerol O-acyltransferase synthesizes triacylglycerol from diacylglycerol and a fatty acyl-CoA.

## Proteins
Glycerol-3-phosphate dehydrogenase [NAD(+)] (Gpd1l, D3ZAP9); Glycerol-3-phosphate acyltransferase 2, mitochondrial (Gpat2, D3ZI76); 1-acylglycerol-3-phosphate O-acyltransferase 1; Lipin 2; Diacylglycerol O-acyltransferase 1 (Dgat1, Q9ERM3)

## Metabolites
Anteisoheptadecanoyl-CoA; Coenzyme A; DG(i-21:0/14:0/0:0); Dihydroxyacetone phosphate; Glycerol 3-phosphate; Hydrogen Ion; Isoheneicosanoyl-CoA; LPA(i-21:0/0:0); NAD; NADH; PA(i-21:0/14:0); Phosphate; TG(i-21:0/14:0/a-17:0); Tetradecanoyl-CoA; Water

## Reactions and transport
1. NADH + Dihydroxyacetone phosphate + Hydrogen Ion => NAD + Glycerol 3-phosphate; catalysed by Glycerol-3-phosphate dehydrogenase [NAD(+)], cytoplasmic (Gpd1l)
2. Isoheneicosanoyl-CoA + Glycerol 3-phosphate => Coenzyme A + LPA(i-21:0/0:0); catalysed by Glycerol-3-phosphate acyltransferase 2, mitochondrial (Gpat2)
3. Transport: LPA(i-21:0/0:0) [Mitochondrial Outer Membrane] => LPA(i-21:0/0:0) [Endoplasmic Reticulum Membrane]
4. LPA(i-21:0/0:0) + Tetradecanoyl-CoA => Coenzyme A + PA(i-21:0/14:0); catalysed by 1-acylglycerol-3-phosphate O-acyltransferase 1
5. Water + PA(i-21:0/14:0) => DG(i-21:0/14:0/0:0) + Phosphate; catalysed by Lipin 2
6. DG(i-21:0/14:0/0:0) + Anteisoheptadecanoyl-CoA => Coenzyme A + TG(i-21:0/14:0/a-17:0); catalysed by Diacylglycerol O-acyltransferase (Dgat1)

## Linked pathways
Glycolysis via Dihydroxyacetone phosphate

Pathway: De Novo Triacylglycerol Biosynthesis TG(i-21:0/14:0/a-17:0) (SMP0107614, PW108655)